1263760.3 (emmamglass/Bacterial_Pathogens_GENRE_Database): Alanine, aspartate and glutamate metabolism
Organism: Mycoplasmoides pneumoniae 85138
3 reactions and 1 gene.
The model file names no subsystems; reactions are grouped by the subsystem or pathway that their identifiers have in BiGG, VMH, KEGG or MetaCyc, so a group may be only a fragment of its pathway.

1. GLUN, EC 3.5.1.2, 3.5.1.38, 6.3.5.4
   H2O + L-Glutamine -> NH3 + L-Glutamate  (cytosol)
   Genes: haxi:HAALTHF_04080n

2. L-Aspartate:ammonia ligase (AMP-forming), EC 6.3.1.1, 6.3.5.4
   ATP + NH3 + L-Aspartate -> PPi + AMP + 2 H+ + L-Asparagine  (cytosol)

3. L-aspartate:L-glutamine amido-ligase (AMP-forming), EC 6.3.5.4
   H2O + ATP + L-Aspartate + L-Glutamine -> PPi + AMP + L-Glutamate + 2 H+ + L-Asparagine  (cytosol)